No description (dengxiao01/model_contorl), a genome-scale metabolic model of Bacillus cereus ATCC 14579: subsystems with one or two reactions
The model file names no subsystems; reactions are grouped by the subsystem or pathway that their identifiers have in BiGG, VMH, KEGG or MetaCyc, so a group may be only a fragment of its pathway.

Glutamate metabolism
- L-glutamine + H2O <=> NH4(+) + L-glutamate in the generic compartment 1. mnxr100030 (EC 1.4.1.13, 1.4.1.14, 1.4.7.1, 2.4.2.14, 3.5.1.2, 3.5.1.38, 4.3.3.6, 6.3.4.2, 6.3.5.2, 6.3.5.4, 6.3.5.5, 6.3.5.7), encoded by glsA1;BC_0481 or glsA2;BC_3115 or hisH;BC_1408 or pdxT;BC_0016 or purQ;BC_0328.

Threonine and Lysine Metabolism
- O-phospho-L-homoserine + H(+) + ADP <=> L-homoserine + ATP in the generic compartment 1. mnxr100737 (EC 2.7.1.39), encoded by thrB;BC_1966.
- meso-2,6-diaminoheptanedioate <=> (2S,6S)-2,6-diaminoheptanedioate in the generic compartment 1. mnxr97143 (EC 5.1.1.7), encoded by dapF;BC_4936.

Citric Acid Cycle
- NADH + H(+) + oxaloacetate <=> (S)-malate + NAD(+) in the generic compartment 1. mnxr101439 (EC 1.1.1.27, 1.1.1.299, 1.1.1.37, 1.1.1.82), encoded by mdh;BC_4592.
- (S)-malate <=> fumarate + H2O in the generic compartment 1. mnxr99705 (EC 4.2.1.2), encoded by fumC;BC_1712.

Methylglyoxal Metabolism
- methylglyoxal + phosphate <=> dihydroxyacetone phosphate in the generic compartment 1. mnxr101551 (EC 4.2.3.3), encoded by mgsA;BC_1533.

Amino acid metabolism: Proline and Arginine metabolism
- N-acetyl-L-glutamate + L-ornithine <=> L-glutamate + N(2)-acetyl-L-ornithine in the generic compartment 1. mnxr102221 (EC 2.3.1.35), encoded by argJ;BC_4129.
- N-acetyl-L-glutamate 5-semialdehyde + L-glutamate <=> 2-oxoglutarate + N(2)-acetyl-L-ornithine in the generic compartment 1. mnxr95388 (EC 2.6.1.11), encoded by argD;BC_4127.

aminophosphonate metabolism
- H(+) + acetaldehyde + phosphate <=> phosphonoacetaldehyde + H2O in the generic compartment 1. mnxr102340 (EC 3.11.1.1), encoded by phnX;BC_1326.
- L-alanine + phosphonoacetaldehyde <=> (2-aminoethyl)phosphonate + pyruvate in the generic compartment 1. mnxr95497 (EC 2.6.1.37), encoded by phnW;BC_1327.

Glycolysis/Gluconeogenesis/Entner-Doudoroff pathway
- (2R)-2-phosphoglycerate <=> (2R)-3-phosphoglycerate in the generic compartment 1. mnxr102547 (EC 5.4.2.1, 5.4.2.11, 5.4.2.12), encoded by gpmA;BC_2435 or gpmI;BC_5136.

Anaplerotic Reactions
- CO2 + ADP + phosphoenolpyruvate <=> ATP + oxaloacetate in the generic compartment 1. mnxr103099 (EC 4.1.1.49), encoded by pckA;BC_4762.

Phenylalanine, tyrosine and tryptophan biosynthesis
- 1-(2-carboxyphenylamino)-1-deoxy-D-ribulose 5-phosphate <=> N-(5-phospho-beta-D-ribosyl)anthranilate in the generic compartment 1. mnxr103156 (EC 5.3.1.24), encoded by trpF;BC_1236.
- 3-phosphoshikimate + phosphoenolpyruvate <=> 5-O-(1-carboxyvinyl)-3-phosphoshikimate + phosphate in the generic compartment 1. mnxr103226 (EC 2.5.1.19), encoded by aroA;BC_2938.

Amino Acid Metabolism
- L-glutamate 5-semialdehyde + NAD(+) + H2O <=> NADH + 2 H(+) + L-glutamate in the generic compartment 1. mnxr103352 (EC 1.2.1.24, 1.2.1.5, 1.2.1.88, 1.5.1.12), encoded by rocA;BC_0344.

Glycine and Serine Metabolism
- pyruvate + NH4(+) <=> D-serine in the generic compartment 1. mnxr104338 (EC 4.3.1.15, 4.3.1.18), encoded by dsdA;BC_1725.
- (6R)-5,10-methylene-5,6,7,8-tetrahydrofolate + glycine + H2O <=> (6S)-5,6,7,8-tetrahydrofolate + L-serine in the generic compartment 1. mnxr188117 (EC 2.1.2.1), encoded by glyA;BC_5316.

Alternate Carbon and Nitrogen source, D Amino acids Metabolism
- L-proline + NADP(+) <=> H(+) + NADPH + 1-pyrroline-2-carboxylate in the generic compartment 1. mnxr106884 (EC 1.5.1.1, 1.5.1.21, 1.5.1.49), encoded by BC_0906.

Cofactor biosynthesis: Thiamine (B1)
- (S)-S-adenosyl-L-methionine + 5-amino-1-(5-phospho-beta-D-ribosyl)imidazole <=> 5'-deoxyadenosine + 4-amino-2-methyl-5-(phosphooxymethyl)pyrimidine + 3 H(+) + formate + CO + L-methionine in the generic compartment 1. mnxr108194 (EC 4.1.99.17), encoded by thiC;BC_5227.

Lysine biosynthesis
- NADH + (2S,4S)-4-hydroxy-2,3,4,5-tetrahydrodipicolinate + H(+) <=> (S)-2,3,4,5-tetrahydrodipicolinate + NAD(+) + H2O in the generic compartment 1. mnxr108727 (EC 1.17.1.8), encoded by dapB;BC_1532.
- UDP-N-acetyl-alpha-D-muramoyl-L-alanyl-gamma-D-glutamyl-meso-2,6-diaminoheptanedioate + H(+) + ADP + phosphate <=> ATP + meso-2,6-diaminoheptanedioate + UDP-N-acetyl-alpha-D-muramoyl-L-alanyl-D-glutamate in the generic compartment 1. mnxr147821 (EC 6.3.2.13), encoded by murE;BC_3914.

Pentose phosphate pathway
- beta-D-fructose 6-phosphate + D-erythrose 4-phosphate <=> D-sedoheptulose 7-phosphate + D-glyceraldehyde 3-phosphate in the generic compartment 1. mnxr112107 (EC 2.2.1.2), encoded by tal1;BC_0665 or tal2;BC_3371.
- 2-deoxy-D-ribose 5-phosphate <=> D-glyceraldehyde 3-phosphate + acetaldehyde in the generic compartment 1. mnxr153401 (EC 4.1.2.4), encoded by deoC;BC_1820.

S-methyl-5'-thioadenosine degradation III
- S-methyl-5'-thioadenosine + H(+) + H2O <=> S-methyl-5'-thioinosine + NH4(+) in the generic compartment 1. mnxr113074 (EC 3.5.4.31), encoded by mtaD;BC_1793.

Thiamine metabolism
- 4-amino-2-methyl-5-(diphosphooxymethyl)pyrimidine + 2 H(+) + 2-(2-carboxy-4-methylthiazol-5-yl)ethyl phosphate <=> diphosphate + CO2 + thiamine phosphate in the generic compartment 1. mnxr114031 (EC 2.5.1.3), encoded by thiE;BC_0420.
- CO2 + 1-deoxy-D-xylulose 5-phosphate <=> H(+) + pyruvate + D-glyceraldehyde 3-phosphate in the generic compartment 1. mnxr153417 (EC 2.2.1.7), encoded by dxs;BC_4176.

thiamine diphosphate biosynthesis I (E. coli)
- 4-amino-2-methyl-5-(diphosphooxymethyl)pyrimidine + 2 H(+) + 2-[(2R,5Z)-2-carboxy-4-methylthiazol-5(2H)-ylidene]ethyl phosphate <=> diphosphate + CO2 + thiamine phosphate in the generic compartment 1. mnxr114610 (EC 2.5.1.3), encoded by thiE;BC_0420.

guanylyl molybdenum cofactor biosynthesis
- GTP + Mo-molybdopterin + H(+) <=> Mo-molybdopterin guanine dinucleotide + diphosphate in the generic compartment 1. mnxr114873 (EC 2.7.7.77), encoded by mobA;BC_4757.

2,4-dinitrotoluene degradation
- NADH + propanoyl-CoA + H(+) + hydrogencarbonate <=> 2-methyl-3-oxopropanoate + CoA + NAD(+) + H2O in the generic compartment 1. mnxr114956 (EC 1.2.1.27), encoded by iolA;BC_2290.

molybdenum cofactor biosynthesis
- (8S)-3',8-cyclo-7,8-dihydroguanosine 5'-triphosphate <=> cyclic pyranopterin phosphate + diphosphate in the generic compartment 1. mnxr121181 (EC 4.6.1.17), encoded by moaC;BC_4722.

CDP-diacylglycerol biosynthesis III
- an acyl phosphate + sn-glycerol 3-phosphate <=> a 1-acyl-sn-glycero-3-phosphate + phosphate in the generic compartment 1. mnxr122885 (EC 2.3.1.275), encoded by plsY1;BC_2398 or plsY2;BC_3604.

bacillithiol biosynthesis
- (S)-malyl alpha-D-glucosaminide + acetate <=> (S)-malyl N-acetyl-alpha-D-glucosaminide + H2O in the generic compartment 1. mnxr123806, encoded by bshB1;bshB;BC_1534 or bshB2;bca;BC_3461.

anhydromuropeptides recycling II
- N-acetyl-beta-D-muramate 6-phosphate + H(+) + ADP <=> 1,6-anhydro-N-acetyl-beta-muramate + ATP + H2O in the generic compartment 1. mnxr126222 (EC 2.7.1.170), encoded by anmK;BC_2396.

Glutathione metabolism
- H(+) + ADP + L-glutamate + phosphate <=> ATP + 5-oxo-L-proline + 2 H2O in the generic compartment 1. mnxr138674 (EC 3.5.2.9), encoded by pxpA;BC_3066.

Starch and sucrose metabolism
- ADP-alpha-D-glucose + diphosphate <=> alpha-D-glucose 1-phosphate + H(+) + ATP in the generic compartment 1. mnxr145051 (EC 2.7.7.27), encoded by glgC;BC_4866.

Oxidative Phosphorylation
- diphosphate + H2O <=> H(+) + 2 phosphate in the generic compartment 1. mnxr145285 (EC 3.1.3.1, 3.1.3.2, 3.6.1.1, 3.6.2.1), encoded by ppaC;BC_2826 or ppaX;BC_5162.

Valine, leucine, and isoleucine metabolism
- (2R,3R)-2,3-dihydroxy-3-methylpentanoate + NADP(+) <=> H(+) + (S)-2-ethyl-2-hydroxy-3-oxobutanoate + NADPH in the generic compartment 1. mnxr145320 (EC 1.1.1.86), encoded by ilvC1;BC_1399 or ilvC2;BC_1779.
- 3-methyl-2-oxobutanoate + H2O <=> (2R)-2,3-dihydroxy-3-methylbutanoate in the generic compartment 1. mnxr97358 (EC 4.2.1.9), encoded by ilvD;BC_1780.

Methionine Metabolism
- (S)-S-adenosyl-L-methionine + diphosphate + phosphate <=> ATP + L-methionine + H2O in the generic compartment 1. mnxr188373 (EC 2.5.1.6), encoded by metK;BC_4761.
- tetrahydropteroyltri-L-glutamate + L-methionine <=> L-homocysteine + 5-methyltetrahydropteroyltri-L-glutamate in the generic compartment 1. mnxr145603 (EC 2.1.1.14), encoded by metE;BC_4003.

S-adenosyl-L-methionine cycle I
- (S)-4,5-dihydroxypentane-2,3-dione + L-homocysteine <=> S-(5-deoxy-beta-D-ribos-5-yl)-L-homocysteine in the generic compartment 1. mnxr146295 (EC 4.4.1.21), encoded by luxS;BC_4789.

Calvin-Benson-Bassham cycle
- D-ribulose 5-phosphate <=> aldehydo-D-ribose 5-phosphate in the generic compartment 1. mnxr146354 (EC 5.3.1.6, 5.3.1.9), encoded by rpiA;BC_2796.

Glycine, serine and threonine metabolism
- (1S,2R)-1-C-(indol-3-yl)glycerol 3-phosphate + L-serine <=> D-glyceraldehyde 3-phosphate + L-tryptophan + H2O in the generic compartment 1. mnxr146414 (EC 4.2.1.20), encoded by trpA;BC_1238 or trpB;BC_1237.
- O-phospho-L-serine + 2-oxoglutarate <=> 3-phosphooxypyruvate + L-glutamate in the generic compartment 1. mnxr162393 (EC 2.6.1.52), encoded by serC;BC_3249.

D-Glutamine and D-glutamate metabolism
- H(+) + ADP + UDP-N-acetyl-alpha-D-muramoyl-L-alanyl-D-glutamate + phosphate <=> D-glutamate + ATP + UDP-N-acetyl-alpha-D-muramoyl-L-alanine in the generic compartment 1. mnxr146663 (EC 6.3.2.9), encoded by murD;BC_3912.

Amino acid metabolism: Lysine biosynthesis
- (2S,4S)-4-hydroxy-2,3,4,5-tetrahydrodipicolinate + H(+) + NADPH <=> (S)-2,3,4,5-tetrahydrodipicolinate + NADP(+) + H2O in the generic compartment 1. mnxr148597 (EC 1.17.1.8), encoded by dapB;BC_1532.

trans-3-hydroxy-L-proline degradation
- trans-3-hydroxy-L-proline <=> 1-pyrroline-2-carboxylate + H2O in the generic compartment 1. mnxr148693 (EC 4.2.1.77), encoded by BC_0905.

ribose phosphorylation
- beta-D-ribofuranose <=> beta-D-ribopyranose in the generic compartment 1. mnxr150194 (EC 5.-.-.-, 5.4.99.-, 5.4.99.62), encoded by rbsD;BC_0661.

Amino sugar and nucleotide sugar metabolism
- N-acetyl-beta-D-muramate 6-phosphate + H2O <=> N-acetyl-alpha-D-glucosamine 6-phosphate + (R)-lactate in the generic compartment 1. mnxr151354 (EC 4.2.1.126), encoded by murQ;BC_0841.

pyridoxal 5'-phosphate biosynthesis II
- pyridoxal 5'-phosphate + H(+) + L-glutamate + phosphate + 3 H2O <=> L-glutamine + aldehydo-D-ribose 5-phosphate + D-glyceraldehyde 3-phosphate in the generic compartment 1. mnxr151980 (EC 4.3.3.6), encoded by pdxS;BC_0015 or pdxT;BC_0016.

Glycerolipid metabolism
- UDP + a 1,2-diacyl-3-O-(beta-D-Glc-(1->6)-beta-D-Glc)-sn-glycerol <=> UDP-alpha-D-glucose + a 1,2-diacyl-3-O-(beta-D-glucopyranosyl)-sn-glycerol in the generic compartment 1. mnxr152388 (EC 2.4.1.315), encoded by ugtP;BC_0493.

Biomass and maintenance functions
- H(+) + ADP + phosphate <=> ATP + H2O in the generic compartment 1. mnxr153054 (EC 2.3.1.193, 2.7.1.1, 2.7.1.2, 2.7.11.24, 3.1.3.1, 3.1.3.2, 3.1.3.29, 3.4.21.53, 3.6.1.-, 3.6.1.15, 3.6.1.3, 3.6.1.5, 3.6.1.8, 3.6.2.1, 3.6.3.1, 3.6.3.10, 3.6.3.11, 3.6.3.12, 3.6.3.14, 3.6.3.15, 3.6.3.16, 3.6.3.17, 3.6.3.18, 3.6.3.19, 3.6.3.2, 3.6.3.20, 3.6.3.21, 3.6.3.22, 3.6.3.23, 3.6.3.24, 3.6.3.25, 3.6.3.26, 3.6.3.27, 3.6.3.28, 3.6.3.29, 3.6.3.3, 3.6.3.30, 3.6.3.31, 3.6.3.32, 3.6.3.33, 3.6.3.34, 3.6.3.35, 3.6.3.36, 3.6.3.37, 3.6.3.38, 3.6.3.39, 3.6.3.4, 3.6.3.40, 3.6.3.41, 3.6.3.42, 3.6.3.43, 3.6.3.44, 3.6.3.46, 3.6.3.47, 3.6.3.48, 3.6.3.49, 3.6.3.5, 3.6.3.50, 3.6.3.51, 3.6.3.52, 3.6.3.53, 3.6.3.54, 3.6.3.55, 3.6.3.6, 3.6.3.7, 3.6.3.8, 3.6.3.9, 3.6.4.1, 3.6.4.10, 3.6.4.11, 3.6.4.12, 3.6.4.13, 3.6.4.2, 3.6.4.3, 3.6.4.4, 3.6.4.5, 3.6.4.6, 3.6.4.7, 3.6.4.8, 3.6.4.9, 5.6.1.1, 5.6.1.7, 5.6.1.8, 7.1.2.1, 7.1.2.2, 7.6.2.1, 7.6.2.2), encoded by addA;BC_1138 or addB;BC_1137 or cshA;BC_0259 or cshB;BC_4283 or cshC;BC_2103 or cshE;BC_2408 or dbpA;cshD;BC_5451 or ruvA;BC_4415 or ruvB;BC_4414.

5'-deoxyadenosine degradation I
- 5-deoxy-alpha-D-ribose 1-phosphate <=> 5-deoxy-D-ribulose 1-phosphate in the generic compartment 1. mnxr171635 (EC 5.3.1.23), encoded by drdI;BC_0379.

Pantothenate and CoA biosynthesis
- (2S)-2-acetolactate + H(+) + NADPH <=> NADP(+) + (2R)-2,3-dihydroxy-3-methylbutanoate in the generic compartment 1. mnxr173045 (EC 1.1.1.383, 1.1.1.86), encoded by ilvC1;BC_1399 or ilvC2;BC_1779.

Riboflavin metabolism
- GTP + 3 H2O <=> 2,5-diamino-6-hydroxy-4-(5-phosphoribosylamino)-pyrimidine + diphosphate + 2 H(+) + formate in the generic compartment 1. mnxr188167 (EC 3.5.4.25), encoded by ribBA;BC_4111.

Inositol Metabolism
- NADH + acetyl-CoA + CO2 <=> 3-oxopropanoate + CoA + NAD(+) in the generic compartment 1. mnxr188441 (EC 1.2.1.18, 1.2.1.27), encoded by iolA;BC_2290.

NAD Metabolism
- deamido-NAD(+) + diphosphate <=> nicotinate beta-D-ribonucleotide + H(+) + ATP in the generic compartment 1. mnxr188513 (EC 2.7.7.1, 2.7.7.18), encoded by nadD;BC_4329.

Nucleotides
- adenosine 5'-phosphosulfate + diphosphate <=> H(+) + ATP + sulfate in the generic compartment 1. mnxr188820 (EC 2.7.7.4), encoded by sat;BC_1422.
- diphosphate + H(+) + dTMP <=> dTTP + H2O in the generic compartment 1. mnxr97809 (EC 3.6.1.-, 3.6.1.19, 3.6.1.23, 3.6.1.55, 3.6.1.8, 3.6.1.9), encoded by maf;BC_4462.

TCA cycle;CO2 fixation
- succinyl-CoA + ADP + phosphate <=> succinate + ATP + CoA in the generic compartment 1. mnxr188878 (EC 6.2.1.5), encoded by sucC;BC_3834.

Purine metabolism
- GMP + GTP + 2 H(+) <=> P(1),P(4)-bis(5'-guanosyl) tetraphosphate + H2O in the generic compartment 1. mnxr189108 (EC 3.6.1.17), encoded by prpE;BC_1202.
- (2S)-2-[5-amino-1-(5-phospho-beta-D-ribosyl)imidazole-4-carboxamido]succinate + 2 H(+) + ADP + phosphate <=> L-aspartate + ATP + 5-amino-1-(5-phospho-D-ribosyl)imidazole-4-carboxylate in the generic compartment 1. mnxr192576 (EC 6.3.2.6), encoded by purC;BC_0326.

Methionine metabolism;Urea cycle and metabolism of amino groups
- S-methyl-5'-thioadenosine + spermidine + H(+) <=> S-adenosyl 3-(methylsulfanyl)propylamine + putrescine in the generic compartment 1. mnxr190686 (EC 2.5.1.16), encoded by speE1;speE;BC_5371 or speE2;BC_5213.

Cofactor and Prosthetic Group Biosynthesis, Pantothenate and CoA Biosynthesis
- 3'-dephospho-CoA + diphosphate <=> H(+) + (R)-4'-phosphopantetheine + ATP in the generic compartment 1. mnxr190696 (EC 2.7.7.3), encoded by coaD;BC_3929.

Valine, leucine and isoleucine degradation
- NADH + H(+) + 4-methyl-2-oxopentanoate + NH4(+) <=> L-leucine + NAD(+) + H2O in the generic compartment 1. mnxr191144 (EC 1.4.1.20, 1.4.1.8, 1.4.1.9), encoded by ldh;BC_4162.

ROS Detoxification
- 2 superoxide + 2 H(+) <=> H2O2 + O2 in the generic compartment 1. mnxr191196 (EC 1.15.1.1), encoded by sodA1;BC_4272 or sodA2;BC_5445.

5'-deoxyadenosine degradation II
- 5'-deoxyadenosine + H2O <=> 5-deoxy-D-ribose + adenine in the generic compartment 1. mnxr192382 (EC 3.2.2.9), encoded by mtnN;BC_4368.

Methionine and cysteine metabolism
- 2 H(+) + 4-methylsulfanyl-2-oxobutanoate + formate <=> 1,2-dihydroxy-5-(methylsulfanyl)pent-1-en-3-one + O2 in the generic compartment 1. mnxr95227 (EC 1.13.11.54), encoded by mtnD;BC_4039.

Pyruvate metabolism
- acetate + ATP <=> acetyl phosphate + ADP in the generic compartment 1. mnxr95269 (EC 2.7.2.1, 2.7.2.15, 2.7.2.2), encoded by ackA;BC_4637.

Alanine and Aspartate Metabolism
- L-asparagine + diphosphate + H(+) + AMP <=> L-aspartate + ATP + NH4(+) in the generic compartment 1. mnxr96060 (EC 6.3.1.1, 6.3.5.4), encoded by asnA;BC_1746.

Butanoate metabolism
- butanoyl phosphate + ADP <=> ATP + butanoate in the generic compartment 1. mnxr96349 (EC 2.7.2.14, 2.7.2.7), encoded by buk;BC_4161.

Nucleotide Metabolism
- NADH + H(+) + orotate <=> (S)-dihydroorotate + NAD(+) in the generic compartment 1. mnxr97424 (EC 1.3.1.14, 1.3.3.2), encoded by pyrD;BC_3884.

Glycerophospholipid metabolism
- NADH + H(+) + dihydroxyacetone phosphate <=> sn-glycerol 3-phosphate + NAD(+) in the generic compartment 1. mnxr99876 (EC 1.1.1.8, 1.1.1.94, 1.1.5.3), encoded by gpsA;BC_1505.